One subsystem of tarmod (hongzhonglu/AlphaGEM), a genome-scale metabolic model of Saccharomyces cerevisiae S288C: 17 reactions and 34 genes.

reaction | equation | compartment | EC | gene rule | PMID
5-aminolevulinate synthase | H+ + L-glycine + succinyl-CoA → 5-aminolevulinate + CO2 + CoA | mitochondrion | 2.3.1.37 | O94069 | -
porphobilinogen synthase | 2 5-aminolevulinate → H+ + 2 H2O + porphobilinogen | cytosol | 4.2.1.24 | A0A1D8PGU4 | -
hydroxymethylbilane synthase | H2O + 4 porphobilinogen → 4 ammonium + preuroporphyrinogen | cytosol | 2.5.1.61 | O94048 | -
uroporphyrinogen-III synthase | preuroporphyrinogen → H2O + uroporphyrinogen III | cytosol | 4.2.1.75 | A0A1D8PIS5 | -
uroporphyrinogen decarboxylase (uroporphyrinogen III) | 4 H+ + uroporphyrinogen III → 4 CO2 + coproporphyrinogen III | cytosol | 4.1.1.37 | Q5A5N0 | -
coproporphyrinogen oxidase (O2 required) | coproporphyrinogen III + 2 H+ + oxygen → 2 CO2 + 2 H2O + protoporphyrinogen | cytosol | 1.3.3.3 | Q59MR4 | -
uroporphyrinogen methyltransferase | 2 S-adenosyl-L-methionine + uroporphyrinogen III → H+ + precorrin-2 + 2 S-adenosyl-L-homocysteine | cytosol | 2.1.1.107 | A0A1D8PGS2 | -
sirohydrochlorin dehydrogenase | NAD + precorrin-2 → 2 H+ + NADH + sirohydrochlorin | cytosol | 1.3.1.76, 4.99.1.4 | Q5ADR1 | 11980703
sirohydrochlorin ferrochetalase | iron(2+) + sirohydrochlorin → 2 H+ + siroheme | cytosol | 1.3.1.76, 4.99.1.4 | Q5ADR1 | 11980703
protoporphyrinogen oxidase | 3 oxygen + 2 protoporphyrinogen → 6 H2O + 2 protoporphyrin | mitochondrion | 1.3.3.4 | A0A1D8PD33 or A0A1D8PDW7 or A0A1D8PEF0 | -
ferrochelatase | iron(2+) + protoporphyrin → ferroheme b + 2 H+ | mitochondrion | 4.99.1.1 | Q59U72 | -
Heme O synthase | farnesyl diphosphate + ferroheme b + H2O → diphosphate + heme o | mitochondrion | 2.5.1.- | A0A1D8PNE8 | 11788607
heme O monooxygenase | heme o + NADH + oxygen → H2O + heme a + NAD | mitochondrion | 1.18.1.6 | A0A1D8PPE8 or (A0A1D8PH88 and A0A1D8PJS2) | 11788607
Cytochrome c apocytochrome-c-lyase | Cytochrome c ⇌ ferroheme b + Apocytochrome c | mitochondrion | 4.4.1.17, 4.4.1.- | A0A1D8PN32 or Q5AMR8 | -
Fe(II):oxygen oxidoreductase; Fe2+:oxygen oxidoreductase | 4 H+ + 4 iron(2+) + oxygen ⇌ 2 H2O + 4 iron(3+) | mitochondrion | 1.16.3.1 | Q59PA3 | -
Fe(II):NADP+ oxidoreductase | NADPH [cytosol] + 2 iron(3+) [extracellular space] ⇌ H+ [cytosol] + 2 iron(2+) [cytosol] + NADP(+) [cytosol] | several | 1.16.1.7 | A0A1D8PQI6 or A0A1D8PKY2 or A0A1D8PQM2 or A0A1D8PQI6 or Q5APC2 or Q59PA1 or Q59WI9 or A0A1D8PN54 or A0A1D8PMF4 or Q59PZ9 or A0A1D8PME3 or A0A1D8PN52 or Q5A446 or A0A1D8PTF9 or Q59ZI1 or A0A1D8PTC0 | -
Fe(II):NADP+ oxidoreductase | NADPH [cytosol] + 2 iron(3+) [vacuole] ⇌ H+ [cytosol] + 2 iron(2+) [cytosol] + NADP(+) [cytosol] | several | 1.16.1.7 | Q59PA1 or Q59WI9 or A0A1D8PN54 or A0A1D8PMF4 or Q59PZ9 or A0A1D8PME3 or A0A1D8PN52 or Q5A446 or A0A1D8PTF9 or Q59ZI1 or A0A1D8PTC0 | -

Genes: O94069, Q59MR4, Q59U72, A0A1D8PPE8, A0A1D8PH88, A0A1D8PJS2, A0A1D8PNE8, O94048, A0A1D8PGU4, A0A1D8PD33, A0A1D8PDW7, A0A1D8PEF0, Q5ADR1, Q5A5N0, A0A1D8PGS2, A0A1D8PIS5, A0A1D8PN32, Q5AMR8, Q59PA3, A0A1D8PQI6, A0A1D8PKY2, A0A1D8PQM2, Q5APC2, Q59PA1, Q59WI9, A0A1D8PN54, A0A1D8PMF4, Q59PZ9, A0A1D8PME3, A0A1D8PN52, Q5A446, A0A1D8PTF9, Q59ZI1, A0A1D8PTC0

Subsystem: Porphyrin and chlorophyll metabolism